AGORA2 Staphylococcus aureus M0177: Ubiquinone and other terpenoid-quinone biosynthesis
Organism: Staphylococcus aureus M0177
24 reactions and 12 genes.

- 4-hydroxybenzoate + all-trans-Octaprenyl diphosphate => 3-Octaprenyl-4-hydroxybenzoate + Diphosphate in the cytosol. Hydroxybenzoate octaprenyltransferase (EC 2.5.1.39), no gene assigned.
- 3-Octaprenyl-4-hydroxybenzoate + H+ => 2-Octaprenylphenol + CO2 in the cytosol. Octaprenyl-hydroxybenzoate decarboxylase (EC 4.1.1.-), no gene assigned.
- 2-Octaprenylphenol + 2 ATP + 3 H2O + NAD+ => 2-Octaprenyl-6-hydroxyphenol + 2 ADP + 3 H+ + NADH + 2 phosphate in the cytosol. 2-Octaprenylphenol hydroxylase (anaerobic), no gene assigned.
- 2-Octaprenyl-6-hydroxyphenol + S-Adenosyl-L-methionine => 2-Octaprenyl-6-methoxyphenol + S-Adenosyl-L-homocysteine + H+ in the cytosol. 2-octaprenyl-6-hydroxyphenol methylase (EC 2.1.1.222, 2.1.1.64), no gene assigned.
- 2-Octaprenyl-6-methoxyphenol + 2 ATP + 3 H2O + NAD+ => 2-Octaprenyl-6-methoxy-1,4-benzoquinol + 2 ADP + 3 H+ + NADH + 2 phosphate in the cytosol. 2-octaprenyl-6-methoxyphenol hydroxylase (anaerobic) (EC 1.14.13.-), no gene assigned.
- 2-Octaprenyl-6-methoxy-1,4-benzoquinol + S-Adenosyl-L-methionine => 2-Octaprenyl-3-methyl-6-methoxy- 1,4-benzoquinol + S-Adenosyl-L-homocysteine + H+ in the cytosol. 2-Octaprenyl-6-methoxy-benzoquinol methylase (EC 2.1.1.201), no gene assigned.
- 2-Octaprenyl-3-methyl-6-methoxy- 1,4-benzoquinol + 2 ATP + 3 H2O + NAD+ => 2-Octaprenyl-3-methyl-5-hydroxy-6-methoxy-1,4-benzoquinol + 2 ADP + 3 H+ + NADH + 2 phosphate in the cytosol. 2-Octaprenyl-3-methyl-6-methoxy-1,4-benzoquinol hydroxylase (anaerobic) (EC 1.14.13.-), no gene assigned.
- 2-Octaprenyl-3-methyl-5-hydroxy-6-methoxy-1,4-benzoquinol + S-Adenosyl-L-methionine => S-Adenosyl-L-homocysteine + H+ + Ubiquinol-8 in the cytosol. 3-Dimethylubiquinonol 3-methyltransferase (EC 2.1.1.64), no gene assigned.
- S-Adenosyl-L-homocysteine + Menaquinol 7 + NADP+ => 2-Demethylmenaquinone 7 + S-Adenosyl-L-methionine + NADPH in the cytosol. S-adenosylmethione,2-demthylmenaquinone methyltransferase (menaquinone 7), no gene assigned.
- 2-Demethylmenaquinone 7 + CO2 + NADH + Diphosphate => 1,4-Dihydroxy-2-naphthoate + all-trans-Heptaprenyl diphosphate + NAD+ in the cytosol. 1,4-dihydroxy-2-naphthoate polyprenyltransferase (EC 2.5.1.74), no gene assigned.
- 1,4-Dihydroxy-2-naphthoate + all-trans-Octaprenyl diphosphate => 2-Demethylmenaquinone 8 + CO2 + H+ + Diphosphate in the cytosol. 1,4-dihydroxy-2-naphthoate octaprenyltransferase, encoded by 1158513.3.547.peg.
- 2-Demethylmenaquinone 8 + S-Adenosyl-L-methionine <=> S-Adenosyl-L-homocysteine + H+ + Menaquinone 8 in the cytosol. S-adenosylmethione:2-demthylmenaquinone methyltransferase (menaquinone 8), encoded by 1158513.3.979.peg or 1158513.3.2463.peg.
- 1,4-Dihydroxy-2-naphthoate + H+ + all-trans-Octaprenyl diphosphate => 2-Demethylmenaquinol 8 + CO2 + Diphosphate in the cytosol. 1,4-dihydroxy-2-naphthoate octaprenyltransferase (EC 2.5.1.74), no gene assigned.
- 2-Demethylmenaquinol 8 + S-Adenosyl-L-methionine => S-Adenosyl-L-homocysteine + H+ + Menaquinol 8 in the cytosol. S-adenosylmethione:2-demthylmenaquinole methyltransferase (menaquinone 8) (EC 2.1.1.163), no gene assigned.
- 2-Oxoglutarate + H+ + Isochorismate <=> 2-Succinyl-6-hydroxy-2,4-cyclohexadiene-1-carboxylate + CO2 + Pyruvate in the cytosol. 2 succinyl 6 hydroxy 2 4 cyclohexadiene 1 carboxylate synthase (EC 4.2.99.20, 2.2.1.9), no gene assigned.
- 2-Succinyl-6-hydroxy-2,4-cyclohexadiene-1-carboxylate => H2O + o-Succinylbenzoate in the cytosol. O-succinylbenzoate-CoA synthase (EC 4.2.1.-), encoded by 1158513.3.1296.peg.
- ATP + CoA + o-Succinylbenzoate => AMP + Diphosphate + O-Succinylbenzoyl-CoA in the cytosol. o-succinylbenzoate-CoA ligase (EC 6.2.1.26), encoded by 1158513.3.1297.peg.
- H+ + O-Succinylbenzoyl-CoA => 1,4-Dihydroxy-2-naphthoyl-CoA + H2O in the cytosol. 1,4-dihydroxy-2-naphthoyl-CoA synthase, encoded by UG9_RS06835.
- 1,4-Dihydroxy-2-naphthoyl-CoA + H2O => CoA + 1,4-Dihydroxy-2-naphthoate + H+ in the cytosol. 1,4-dihydroxy-2-naphthoyl-CoA hydrolase, encoded by 1158513.3.452.peg.
- O-Succinylbenzoyl-CoA => CoA + 1,4-Dihydroxy-2-naphthoate in the cytosol. naphthoate synthase (EC 4.1.3.36), encoded by 1158513.3.551.peg.
- 4-hydroxybenzoate + Pyruvate <=> chorismate in the cytosol. 4-hydroxybenzoate:pyruvate ligase, reversible, no gene assigned.
- chorismate <=> Isochorismate in the cytosol. isochorismate synthase (EC 5.4.99.6), encoded by 1158513.3.548.peg.
- 2-Oxoglutarate + H+ + Isochorismate => 2-Succinyl-5-enolpyruvyl-6-hydroxy-3-cyclohexene-1-carboxylate + CO2 in the cytosol. 2-succinyl-5-enolpyruvyl-6-hydroxy-3-cyclohexene-1-carboxylic-acid synthase (EC 2.2.1.9), encoded by 1158513.3.549.peg.
- 2-Succinyl-5-enolpyruvyl-6-hydroxy-3-cyclohexene-1-carboxylate => 2-Succinyl-6-hydroxy-2,4-cyclohexadiene-1-carboxylate + Pyruvate in the cytosol. 2-succinyl-6-hydroxy-2,4-cyclohexadiene-1-carboxylate synthase (EC 4.2.99.20), encoded by 1158513.3.550.peg or 1158513.3.843.peg.